One subsystem of AGORA2 Escherichia sp TW09308, a genome-scale metabolic model of Escherichia sp TW09308, version 2.01: 13 reactions and 12 genes.

1. 3,4-Dihydroxy-2-butanone-4-phosphate synthase, EC 4.1.99.12
   D-ribulose 5-phosphate(2-) => 3,4-dihydroxy-2-butanone 4-phosphate + Formate + H+  (cytosol)
   Genes: ESM_RS0109485 and ESM_RS0113985
   MetaNetX MNXR26412

2. riboflavin synthase, EC 2.5.1.9
   4-(1-D-Ribitylamino)-5-aminouracil + 3,4-dihydroxy-2-butanone 4-phosphate => 6,7-Dimethyl-8-(1-D-ribityl)lumazine + 2 H2O + phosphate  (cytosol)
   Genes: ESM_RS0115440
   MetaNetX MNXR82301

3. riboflavin synthase, EC 2.5.1.9
   2 6,7-Dimethyl-8-(1-D-ribityl)lumazine => 4-(1-D-Ribitylamino)-5-aminouracil + Riboflavin  (cytosol)
   Genes: ESM_RS0102000
   MetaNetX MNXR84099

4. Riboflavin Kinase, EC 2.7.1.26
   ATP + Riboflavin => ADP + FMN + H+  (cytosol)
   Genes: ESM_RS0111270 and ESM_RS0111270
   KEGG R00549; MetaNetX MNXR103429

5. FMN Adenylyltransferase, EC 2.7.7.2
   ATP + FMN + H+ => FAD + Diphosphate  (cytosol)
   Genes: ESM_RS0111270 and ESM_RS0111270
   Rhea 17240; KEGG R00161; MetaNetX MNXR95501

6. FMN reductase, EC 1.5.1.29
   FMN + H+ + NADH => Reduced FMN + NAD+  (cytosol)
   Genes: ESM_RS0105845
   MetaNetX MNXR69003

7. Ferroxidase, EC 1.16.3.1
   4 Fe2+ + 4 H+ + O2 => 4 Fe3+ + 2 H2O  (cytosol)
   Genes: ESM_RS0118590
   MetaNetX MNXR2250

8. GTP cyclohydrolase II, EC 3.5.4.25
   GTP + 3 H2O => 2,5-Diamino-6-hydroxy-4-(5-phosphoribosylamino)-pyrimidine + Formate + 2 H+ + Diphosphate  (cytosol)
   Genes: ESM_RS0109485
   MetaNetX MNXR2835

9. diaminohydroxyphosphoribosylaminopyrimidine deaminase, EC 3.5.4.26
   2,5-Diamino-6-hydroxy-4-(5-phosphoribosylamino)-pyrimidine + H2O + H+ => 5-Amino-6-(5-phosphoribosylamino)uracil + Ammonium  (cytosol)
   Genes: ESM_RS0115445 and ESM_RS0115445
   MetaNetX MNXR82287

10. 5-amino-6-(5-phosphoribosylamino)uracil reductase, EC 1.1.1.193
   5-Amino-6-(5-phosphoribosylamino)uracil + H+ + NADPH => 5-Amino-6-(5-phosphoribitylamino)uracil + NADP+  (cytosol)
   Genes: ESM_RS0115445
   MetaNetX MNXR745

11. pyrimidine phosphatase, EC 3.1.3.-
   5-Amino-6-(5-phosphoribitylamino)uracil + H2O => 4-(1-D-Ribitylamino)-5-aminouracil + phosphate  (cytosol)
   MetaNetX MNXR4352

12. GTP diphosphokinase, EC 2.7.6.5
   ATP + GTP => AMP + Guanosine 3-diphosphate 5-triphosphate + H+  (cytosol)
   Genes: ESM_RS0112540 or ESM_RS0120305
   MetaNetX MNXR69192

13. 5-Nucleotidase (dTMP), EC 3.1.3.35, 3.1.3.5, 3.1.3.89
   H2O + NMN => phosphate + N-Ribosylnicotinamide  (cytosol)
   Genes: ESM_RS0115105 or ESM_RS0108520
   MetaNetX MNXR15016

Subsystem: Vitamin B2 metabolism